bin91.mdl (vicru93/Community-scale-metabolic-modelling-in-AD): Alanine, aspartate and glutamate metabolism
Organism: an organism or community that the file does not name
12 reactions and 30 genes.
The model file names no subsystems; reactions are grouped by the subsystem or pathway that their identifiers have in BiGG, VMH, KEGG or MetaCyc, so a group may be only a fragment of its pathway.

1. L-Aspartic acid:oxygen oxidoreductase (deaminating) (rxn00262_c0), EC 1.4.3.2, 1.4.3.16
   H2O + O2 + L-Aspartate => NH3 + H2O2 + Oxaloacetate  (cytosol)
   Genes: bin91.fa_assembly.RAST.CDS.1818 and bin91.fa_assembly.RAST.CDS.1818_mRNA
   Rhea 19028; KEGG R00357; MetaNetX MNXR96088

2. L-Aspartate:2-oxoglutarate aminotransferase (rxn00260_c0), EC 2.6.1.1
   2-Oxoglutarate + L-Aspartate <=> L-Glutamate + Oxaloacetate  (cytosol)
   Genes: (bin91.fa_assembly.RAST.CDS.2190_mRNA and bin91.fa_assembly.RAST.CDS.1901 and bin91.fa_assembly.RAST.CDS.2190 and bin91.fa_assembly.RAST.CDS.1901_mRNA) or (bin91.fa_assembly.RAST.CDS.2298_mRNA and bin91.fa_assembly.RAST.CDS.2298)
   Rhea 21827; KEGG R00355; MetaNetX MNXR96079

3. L-glutamine:D-fructose-6-phosphate isomerase (deaminating) (rxn00555_c0), EC 2.6.1.16
   L-Glutamine + D-fructose-6-phosphate <=> L-Glutamate + D-Glucosamine phosphate  (cytosol)
   Genes: bin91.fa_assembly.RAST.CDS.671 and bin91.fa_assembly.RAST.CDS.671_mRNA
   Rhea 13238, 13240; KEGG R00768; MetaNetX MNXR138476

4. L-Glutamate:NAD+ oxidoreductase (deaminating) (rxn00182_c0), EC 1.4.1.3, 1.4.1.2, 1.4.1.4
   H2O + NAD + L-Glutamate <=> NADH + NH3 + 2-Oxoglutarate + H+  (cytosol)
   Genes: bin91.fa_assembly.RAST.CDS.2213
   Rhea 15136; KEGG R00243; MetaNetX MNXR100085

5. L-Glutamate:NADP+ oxidoreductase (deaminating) (rxn00184_c0), EC 1.4.1.3, 1.4.1.4
   H2O + NADP + L-Glutamate <=> NADPH + NH3 + 2-Oxoglutarate + H+  (cytosol)
   Genes: (bin91.fa_assembly.RAST.CDS.2420 and bin91.fa_assembly.RAST.CDS.2213 and bin91.fa_assembly.RAST.CDS.2420_mRNA) or (bin91.fa_assembly.RAST.CDS.2063_mRNA and bin91.fa_assembly.RAST.CDS.2063 and bin91.fa_assembly.RAST.CDS.917 and bin91.fa_assembly.RAST.CDS.917_mRNA) or (bin91.fa_assembly.RAST.CDS.2064_mRNA and bin91.fa_assembly.RAST.CDS.2064)
   Rhea 11615; KEGG R00248; MetaNetX MNXR100086

6. L-Glutamate:NADP+ oxidoreductase (transaminating) (rxn00085_c0), EC 1.4.1.13
   NADP + 2 L-Glutamate <=> NADPH + 2-Oxoglutarate + L-Glutamine + H+  (cytosol)
   Genes: bin91.fa_assembly.RAST.CDS.2063 and bin91.fa_assembly.RAST.CDS.917_mRNA and bin91.fa_assembly.RAST.CDS.2064 and bin91.fa_assembly.RAST.CDS.2064_mRNA and bin91.fa_assembly.RAST.CDS.2063_mRNA and bin91.fa_assembly.RAST.CDS.917
   Rhea 15504, 11613; KEGG R00114; MetaNetX MNXR100291

7. L-Glutamine amidohydrolase (rxn00189_c0), EC 3.5.1.38, 6.3.5.4, 3.5.1.2, 6.3.5.5
   H2O + L-Glutamine => NH3 + L-Glutamate  (cytosol)
   Genes: bin91.fa_assembly.RAST.CDS.535_mRNA and bin91.fa_assembly.RAST.CDS.534 and bin91.fa_assembly.RAST.CDS.535 and bin91.fa_assembly.RAST.CDS.534_mRNA and bin91.fa_assembly.RAST.CDS.1479
   Rhea 15892, 15890; KEGG R00256; MetaNetX MNXR100030

8. L-Glutamate:ammonia ligase (ADP-forming) (rxn00187_c0), EC 6.3.1.2
   ATP + NH3 + L-Glutamate => ADP + Phosphate + L-Glutamine + H+  (cytosol)
   Genes: bin91.fa_assembly.RAST.CDS.892_mRNA and bin91.fa_assembly.RAST.CDS.892
   Rhea 16172; KEGG R00253; MetaNetX MNXR100024

9. L-Alanine:2-oxoglutarate aminotransferase (rxn00191_c0), EC 2.6.1.2
   Pyruvate + L-Glutamate => 2-Oxoglutarate + L-Alanine  (cytosol)
   Rhea 19456; KEGG R00258; MetaNetX MNXR95698

10. L-Citrulline:L-aspartate ligase (AMP-forming) (rxn01434_c0), EC 6.3.4.5
   ATP + L-Aspartate + Citrulline => PPi + AMP + 2 H+ + L-Argininosuccinate  (cytosol)
   Genes: bin91.fa_assembly.RAST.CDS.2291_mRNA and bin91.fa_assembly.RAST.CDS.2291
   Rhea 10933, 10935; KEGG R01954; MetaNetX MNXR95949, MNXR141914

11. 2-(Nomega-L-arginino)succinate arginine-lyase (fumarate-forming) (rxn00802_c0), EC 4.3.2.1
   L-Argininosuccinate <=> L-Arginine + Fumarate  (cytosol)
   Genes: bin91.fa_assembly.RAST.CDS.1135 and bin91.fa_assembly.RAST.CDS.1135_mRNA
   Rhea 24023; KEGG R01086; MetaNetX MNXR95948

12. L-Aspartate:ammonia ligase (AMP-forming) (rxn00340_c0), EC 6.3.5.4, 6.3.1.1
   ATP + NH3 + L-Aspartate => PPi + AMP + 2 H+ + L-Asparagine  (cytosol)
   Rhea 11373, 11375; KEGG R00483; MetaNetX MNXR96060